A KEGG organism pathway
Organism: Methanothermus fervidus (Prokaryotes > Archaea > Methanobacteriota > Methanothermus)
The steps and any description are KEGG's general ones. This genome's genes are matched to them by orthology.

[Reaction sequence 1]
1) 2-Oxoglutarate + Acetyl-CoA <=> (R)-2-Hydroxybutane-1,2,4-tricarboxylate. Acetyl-CoA + H2O + 2-Oxoglutarate <=> (R)-2-Hydroxybutane-1,2,4-tricarboxylate + CoA (R00271, EC 2.3.3.14). Catalysed by methanogen homocitrate synthase: 2-oxosuberate synthase (Mfer_0964).
2) (R)-2-Hydroxybutane-1,2,4-tricarboxylate <=> (Z)-But-1-ene-1,2,4-tricarboxylate. (R)-2-Hydroxybutane-1,2,4-tricarboxylate <=> (Z)-But-1-ene-1,2,4-tricarboxylate + H2O (R03444, EC 4.2.1.114). Catalysed by methanogen homoaconitase large subunit: Mfer_0965; methanogen homoaconitase small subunit: Mfer_0205.
3) (Z)-But-1-ene-1,2,4-tricarboxylate <=> Homoisocitrate. Homoisocitrate <=> (Z)-But-1-ene-1,2,4-tricarboxylate + H2O (R04371, EC 4.2.1.114). Catalysed by methanogen homoaconitase large subunit: Mfer_0965; methanogen homoaconitase small subunit: Mfer_0205.
  Alternative to steps 2-3: (R)-2-Hydroxybutane-1,2,4-tricarboxylate <=> Homoisocitrate (R09720, EC 4.2.1.114). Catalysed by methanogen homoaconitase large subunit: Mfer_0965; methanogen homoaconitase small subunit: Mfer_0205.
4) Homoisocitrate <=> 2-Oxoadipate. Homoisocitrate + NAD+ <=> 2-Oxoadipate + CO2 + NADH + H+ (R01934, EC 1.1.1.87). Catalysed by methanogen homoisocitrate dehydrogenase: Mfer_1273.
5) 2-Oxoadipate + Acetyl-CoA <=> (R)-(Homo)2-citrate. 2-Oxoadipate + Acetyl-CoA + H2O <=> (R)-(Homo)2-citrate + CoA (R08331, EC 2.3.3.-). Catalysed by methanogen homocitrate synthase: 2-oxosuberate synthase.
6) (R)-(Homo)2-citrate <=> cis-(Homo)2-aconitate. (R)-(Homo)2-citrate <=> cis-(Homo)2-aconitate + H2O (R10392, EC 4.2.1.114). Catalysed by methanogen homoaconitase large subunit: Mfer_0965; methanogen homoaconitase small subunit: Mfer_0205.
7) cis-(Homo)2-aconitate <=> (-)-threo-Iso(homo)2-citrate. cis-(Homo)2-aconitate + H2O <=> (-)-threo-Iso(homo)2-citrate (R10393, EC 4.2.1.114). Catalysed by methanogen homoaconitase large subunit: Mfer_0965; methanogen homoaconitase small subunit: Mfer_0205.
  Alternative to steps 6-7: (R)-(Homo)2-citrate <=> (-)-threo-Iso(homo)2-citrate (R10391, EC 4.2.1.114). Catalysed by methanogen homoaconitase large subunit: Mfer_0965; methanogen homoaconitase small subunit: Mfer_0205.
8) (-)-threo-Iso(homo)2-citrate <=> 2-Oxopimelate. (-)-threo-Iso(homo)2-citrate + NAD+ <=> 2-Oxopimelate + CO2 + NADH + H+ (R08214, EC 1.1.1.-). Catalysed by methanogen homoisocitrate dehydrogenase: Mfer_1273.
9) 2-Oxopimelate + Acetyl-CoA <=> (R)-(Homo)3-citrate. 2-Oxopimelate + Acetyl-CoA + H2O <=> (R)-(Homo)3-citrate + CoA (R08332, EC 2.3.3.-). Catalysed by methanogen homocitrate synthase: 2-oxosuberate synthase.
10) (R)-(Homo)3-citrate <=> cis-(Homo)3-aconitate. (R)-(Homo)3-citrate <=> cis-(Homo)3-aconitate + H2O (R10395, EC 4.2.1.114). Catalysed by methanogen homoaconitase large subunit: Mfer_0965; methanogen homoaconitase small subunit: Mfer_0205.
11) cis-(Homo)3-aconitate <=> (-)-threo-Iso(homo)3-citrate. cis-(Homo)3-aconitate + H2O <=> (-)-threo-Iso(homo)3-citrate (R10396, EC 4.2.1.114). Catalysed by methanogen homoaconitase large subunit: Mfer_0965; methanogen homoaconitase small subunit: Mfer_0205.
  Alternative to steps 10-11: (R)-(Homo)3-citrate <=> (-)-threo-Iso(homo)3-citrate (R10394, EC 4.2.1.114). Catalysed by methanogen homoaconitase large subunit: Mfer_0965; methanogen homoaconitase small subunit: Mfer_0205.
12) (-)-threo-Iso(homo)3-citrate <=> 2-Oxosuberate. (-)-threo-Iso(homo)3-citrate + NAD+ <=> 2-Oxosuberate + CO2 + NADH + H+ (R08215, EC 1.1.1.-). Catalysed by methanogen homoisocitrate dehydrogenase: Mfer_1273.

[Reaction sequence 2]
1) CO2 <=> Formylmethanofuran. Formylmethanofuran + 2 Oxidized ferredoxin + H2O <=> Methanofuran + 2 Reduced ferredoxin + CO2 + 2 H+ (R03015, EC 1.2.7.12). Catalysed by formylmethanofuran dehydrogenase subunit A: Mfer_0979; formylmethanofuran dehydrogenase subunit B: Mfer_0981, Mfer_1165; formylmethanofuran dehydrogenase subunit C: Mfer_0980, Mfer_1164; formylmethanofuran dehydrogenase subunit D: Mfer_0978; 4Fe-4S ferredoxin: Mfer_0975; 4Fe-4S ferredoxin: Mfer_0976; 4Fe-4S ferredoxin: Mfer_0977; formylmethanofuran dehydrogenase subunit E: Mfer_1163.
2) Formylmethanofuran <=> 5-Formyl-5,6,7,8-tetrahydromethanopterin. Formylmethanofuran + 5,6,7,8-Tetrahydromethanopterin <=> Methanofuran + 5-Formyl-5,6,7,8-tetrahydromethanopterin (R03390, EC 2.3.1.101). Catalysed by formylmethanofuran--tetrahydromethanopterin N-formyltransferase: Mfer_0535, Mfer_1096.
3) 5-Formyl-5,6,7,8-tetrahydromethanopterin <=> 5,10-Methenyltetrahydromethanopterin. 5,10-Methenyltetrahydromethanopterin + H2O <=> 5-Formyl-5,6,7,8-tetrahydromethanopterin + H+ (R03464, EC 3.5.4.27). Catalysed by methenyltetrahydromethanopterin cyclohydrolase: Mfer_0254.
4) 5,10-Methenyltetrahydromethanopterin => 5,10-Methylenetetrahydromethanopterin. 5,10-Methylenetetrahydromethanopterin + Coenzyme F420 + H+ <=> 5,10-Methenyltetrahydromethanopterin + Reduced coenzyme F420 (R04456, EC 1.5.98.1). Catalysed by methylenetetrahydromethanopterin dehydrogenase: Mfer_0811. Alternatively: 5,10-Methenyltetrahydromethanopterin + Hydrogen <=> 5,10-Methylenetetrahydromethanopterin + H+ (R04455, EC 1.12.98.2). Catalysed by 5,10-methenyltetrahydromethanopterin hydrogenase: Mfer_0722.
5) 5,10-Methylenetetrahydromethanopterin <=> 5-Methyl-5,6,7,8-tetrahydromethanopterin. 5,10-Methylenetetrahydromethanopterin + Reduced coenzyme F420 <=> 5-Methyl-5,6,7,8-tetrahydromethanopterin + Coenzyme F420 (R04464, EC 1.5.98.2). Catalysed by 5,10-methylenetetrahydromethanopterin reductase: Mfer_0274.
6) 5-Methyl-5,6,7,8-tetrahydromethanopterin + Coenzyme M => 2-(Methylthio)ethanesulfonate. 5-Methyl-5,6,7,8-tetrahydromethanopterin + Coenzyme M + 2 Sodium cation(side 1) <=> 5,6,7,8-Tetrahydromethanopterin + 2-(Methylthio)ethanesulfonate + 2 Sodium cation(side 2) (R04347, EC 7.2.1.4). Catalysed by tetrahydromethanopterin S-methyltransferase subunit A: Mfer_0072, Mfer_0779; tetrahydromethanopterin S-methyltransferase subunit B: Mfer_0780; tetrahydromethanopterin S-methyltransferase subunit C: Mfer_0781; tetrahydromethanopterin S-methyltransferase subunit D: Mfer_0782; tetrahydromethanopterin S-methyltransferase subunit E: Mfer_0783; tetrahydromethanopterin S-methyltransferase subunit F: Mfer_0778; tetrahydromethanopterin S-methyltransferase subunit G: Mfer_0777; tetrahydromethanopterin S-methyltransferase subunit H: Mfer_0776.
7) 2-(Methylthio)ethanesulfonate + Coenzyme B <=> Methane + Coenzyme M 7-mercaptoheptanoylthreonine-phosphate heterodisulfide. Coenzyme B + 2-(Methylthio)ethanesulfonate <=> Coenzyme M 7-mercaptoheptanoylthreonine-phosphate heterodisulfide + Methane (R04541, EC 2.8.4.1). Catalysed by methyl-coenzyme M reductase alpha subunit: Mfer_0734, Mfer_0784; methyl-coenzyme M reductase beta subunit: Mfer_0731, Mfer_0788; methyl-coenzyme M reductase gamma subunit: Mfer_0733, Mfer_0785.
8) Coenzyme M 7-mercaptoheptanoylthreonine-phosphate heterodisulfide <=> Coenzyme B + Coenzyme M. Coenzyme B + Coenzyme M + 2 Oxidized ferredoxin <=> Coenzyme M 7-mercaptoheptanoylthreonine-phosphate heterodisulfide + 2 Reduced ferredoxin + 2 H+ (R11931, EC 1.8.7.3). Catalysed by heterodisulfide reductase subunit A2: Mfer_0184; heterodisulfide reductase subunit B2: Mfer_0739; heterodisulfide reductase subunit C2: Mfer_0740. Alternatively: Coenzyme B + Coenzyme M + 2 Coenzyme F420 + 2 Reduced ferredoxin + 2 H+ <=> Coenzyme M 7-mercaptoheptanoylthreonine-phosphate heterodisulfide + 2 Reduced coenzyme F420 + 2 Oxidized ferredoxin (R11928, EC 1.8.98.4). Catalysed by heterodisulfide reductase subunit A2: Mfer_0184; heterodisulfide reductase subunit B2: Mfer_0739; heterodisulfide reductase subunit C2: Mfer_0740. Alternatively: Coenzyme B + Coenzyme M + 2 Reduced ferredoxin + 2 H+ <=> Coenzyme M 7-mercaptoheptanoylthreonine-phosphate heterodisulfide + 2 Oxidized ferredoxin + 2 Hydrogen (R11943, EC 1.8.98.5). Catalysed by heterodisulfide reductase subunit A2: Mfer_0184; heterodisulfide reductase subunit B2: Mfer_0739; heterodisulfide reductase subunit C2: Mfer_0740; F420-non-reducing hydrogenase large subunit: Mfer_0729; F420-non-reducing hydrogenase iron-sulfur subunit: Mfer_0724, Mfer_0727; F420-non-reducing hydrogenase small subunit: Mfer_0728. Alternatively: Coenzyme B + Coenzyme M + 2 Reduced ferredoxin + 2 CO2 + 2 H+ <=> Coenzyme M 7-mercaptoheptanoylthreonine-phosphate heterodisulfide + 2 Oxidized ferredoxin + 2 Formate (R11944, EC 1.8.98.6). Catalysed by formate dehydrogenase (coenzyme F420) beta subunit: Mfer_0695, Mfer_0725; heterodisulfide reductase subunit A2: Mfer_0184; heterodisulfide reductase subunit B2: Mfer_0739; heterodisulfide reductase subunit C2: Mfer_0740; F420-non-reducing hydrogenase iron-sulfur subunit: Mfer_0724, Mfer_0727; formate dehydrogenase (coenzyme F420) alpha subunit: Mfer_0694, Mfer_0726.

[Reaction sequence 3 (genes listed for only part of it)]
1) Acetate <=> Acetyl phosphate. Reaction R00315. No gene is listed for this step.
2) Acetyl phosphate <=> Acetyl-CoA. Reaction R00230. No gene is listed for this step.
  Alternative to steps 1-2: Acetate <=> Acetyl-CoA. ATP + Acetate + CoA <=> AMP + Diphosphate + Acetyl-CoA (R00235, EC 6.2.1.1). Catalysed by acetyl-CoA synthetase: Mfer_0074, Mfer_0415.
3) Acetyl-CoA <=> 5-Methyl-5,6,7,8-tetrahydromethanopterin. Acetyl-CoA + 5,6,7,8-Tetrahydromethanopterin <=> CoA + 5-Methyl-5,6,7,8-tetrahydromethanopterin + CO (R09096). Catalysed by acetyl-CoA decarbonylase/synthase, CODH/ACS complex subunit beta: Mfer_0525; acetyl-CoA decarbonylase/synthase, CODH/ACS complex subunit delta: Mfer_0523; acetyl-CoA decarbonylase/synthase, CODH/ACS complex subunit gamma: Mfer_0522.
4) 5-Methyl-5,6,7,8-tetrahydromethanopterin + Coenzyme M => 2-(Methylthio)ethanesulfonate. Reaction R04347 (Mfer_0072, Mfer_0779, Mfer_0780, Mfer_0781, Mfer_0782, Mfer_0783, Mfer_0778, Mfer_0777, Mfer_0776), as in step 6 of reaction sequence 2.
5) 2-(Methylthio)ethanesulfonate + Coenzyme B <=> Methane + Coenzyme M 7-mercaptoheptanoylthreonine-phosphate heterodisulfide. Reaction R04541 (Mfer_0734, Mfer_0784, Mfer_0731, Mfer_0788, Mfer_0733, Mfer_0785), as in step 7 of reaction sequence 2.
6) Coenzyme M 7-mercaptoheptanoylthreonine-phosphate heterodisulfide <=> Coenzyme B + Coenzyme M. Reaction R11931 (Mfer_0184, Mfer_0739, Mfer_0740), as in step 8 of reaction sequence 2. Alternatively: Reaction R11928 (Mfer_0184, Mfer_0739, Mfer_0740), as in step 8 of reaction sequence 2. Alternatively: Reaction R11943 (Mfer_0184, Mfer_0739, Mfer_0740, Mfer_0729, Mfer_0724, Mfer_0727, Mfer_0728), as in step 8 of reaction sequence 2. Alternatively: Reaction R11944 (Mfer_0695, Mfer_0725, Mfer_0184, Mfer_0739, Mfer_0740, Mfer_0724, Mfer_0727, Mfer_0694, Mfer_0726), as in step 8 of reaction sequence 2.

[Reaction sequence 4]
1) 5-Amino-6-(1-D-ribitylamino)uracil <=> 5-Amino-5-(4-hydroxybenzyl)-6-(D-ribitylimino)-5,6-dihydrouracil. 5-Amino-6-(1-D-ribitylamino)uracil + L-Tyrosine + S-Adenosyl-L-methionine <=> 5-Amino-5-(4-hydroxybenzyl)-6-(D-ribitylimino)-5,6-dihydrouracil + Iminoglycine + L-Methionine + 5'-Deoxyadenosine (R12161, EC 2.5.1.147). Catalysed by 5-amino-6-(D-ribitylamino)uracil---L-tyrosine 4-hydroxyphenyl transferase: Mfer_0690.
2) 5-Amino-5-(4-hydroxybenzyl)-6-(D-ribitylimino)-5,6-dihydrouracil <=> 7,8-Didemethyl-8-hydroxy-5-deazariboflavin. 5-Amino-5-(4-hydroxybenzyl)-6-(D-ribitylimino)-5,6-dihydrouracil + S-Adenosyl-L-methionine <=> 7,8-Didemethyl-8-hydroxy-5-deazariboflavin + Ammonia + L-Methionine + 5'-Deoxyadenosine (R12162, EC 4.3.1.32). Catalysed by 7,8-didemethyl-8-hydroxy-5-deazariboflavin synthase: Mfer_0395.
3) New starting compound: (2S)-2-Phospholactate <=> (2S)-Lactyl-2-diphospho-5'-guanosine. (2S)-2-Phospholactate + GTP <=> (2S)-Lactyl-2-diphospho-5'-guanosine + Diphosphate (R09397, EC 2.7.7.68). Catalysed by 2-phospho-L-lactate/phosphoenolpyruvate guanylyltransferase: Mfer_1039.
4) (2S)-Lactyl-2-diphospho-5'-guanosine + 7,8-Didemethyl-8-hydroxy-5-deazariboflavin <=> Coenzyme F420-0. 7,8-Didemethyl-8-hydroxy-5-deazariboflavin + (2S)-Lactyl-2-diphospho-5'-guanosine <=> Coenzyme F420-0 + GMP (R09398, EC 2.7.8.28). Catalysed by LPPG:FO 2-phospho-L-lactate transferase: Mfer_0319.
5) Coenzyme F420-0 <=> Coenzyme F420-1. Coenzyme F420-0 + GTP + L-Glutamate <=> Coenzyme F420-1 + GDP + Orthophosphate (R09399, EC 6.3.2.31). Catalysed by coenzyme F420-0:L-glutamate ligase / coenzyme F420-1:gamma-L-glutamate ligase: Mfer_0320.
6) Coenzyme F420-1 <=> Coenzyme F420. Coenzyme F420-1 + GTP + L-Glutamate <=> Coenzyme F420 + GDP + Orthophosphate (R09400, EC 6.3.2.34). Catalysed by coenzyme F420-0:L-glutamate ligase / coenzyme F420-1:gamma-L-glutamate ligase: Mfer_0320.

[Reaction sequence 5]
1) Phosphoenolpyruvate <=> (2R)-O-Phospho-3-sulfolactate. (2R)-O-Phospho-3-sulfolactate <=> Sulfite + Phosphoenolpyruvate (R07476, EC 4.4.1.19). Catalysed by phosphosulfolactate synthase: Mfer_1060.
2) (2R)-O-Phospho-3-sulfolactate <=> (2R)-3-Sulfolactate. (2R)-O-Phospho-3-sulfolactate + H2O <=> (2R)-3-Sulfolactate + Orthophosphate (R05789, EC 3.1.3.71). Catalysed by 2-phosphosulfolactate phosphatase: Mfer_1236.
3) (2R)-3-Sulfolactate <=> 3-Sulfopyruvate. (2R)-3-Sulfolactate + NAD+ <=> 3-Sulfopyruvate + NADH + H+ (R07136, EC 1.1.1.337). Catalysed by L-2-hydroxycarboxylate dehydrogenase (NAD+): L-sulfolactate dehydrogenase (Mfer_0389).
4) 3-Sulfopyruvate <=> Sulfoacetaldehyde. 3-Sulfopyruvate <=> Sulfoacetaldehyde + CO2 (R05774, EC 4.1.1.79). Catalysed by sulfopyruvate decarboxylase subunit alpha: Mfer_0388; sulfopyruvate decarboxylase subunit beta: Mfer_0387.
5) Sulfoacetaldehyde <=> Coenzyme M. [Protein]-S-sulfanyl-L-cysteine + Sulfoacetaldehyde + 4 Reduced ferredoxin + 4 H+ <=> [Protein]-L-cysteine + Coenzyme M + 4 Oxidized ferredoxin (R09153, EC 2.8.1.17). Catalysed by sulfoacetaldehyde sulfurtransferase: Mfer_0148.

[Reaction sequence 6]
1) CO2 <=> CO. CO + H2O + 2 Oxidized ferredoxin <=> CO2 + 2 Reduced ferredoxin + 2 H+ (R07157, EC 1.2.7.4). Catalysed by anaerobic carbon-monoxide dehydrogenase, CODH/ACS complex subunit alpha: Mfer_0527; anaerobic carbon-monoxide dehydrogenase, CODH/ACS complex subunit epsilon: Mfer_0526; anaerobic carbon-monoxide dehydrogenase iron sulfur subunit: Mfer_0264, Mfer_0265.
2) CO <=> Acetyl-CoA. Reaction R09096 (Mfer_0525, Mfer_0523, Mfer_0522), as in step 3 of reaction sequence 3. Alternatively: Acetyl-CoA + Tetrahydrosarcinapterin <=> CoA + 5-Methyl-H4SPT + CO (R10219). Catalysed by acetyl-CoA decarbonylase/synthase, CODH/ACS complex subunit beta: Mfer_0525; acetyl-CoA decarbonylase/synthase, CODH/ACS complex subunit delta: Mfer_0523; acetyl-CoA decarbonylase/synthase, CODH/ACS complex subunit gamma: Mfer_0522.

[Reaction sequence 7]
1) D-Fructose 6-phosphate <=> D-arabino-Hex-3-ulose 6-phosphate. D-arabino-Hex-3-ulose 6-phosphate <=> D-Fructose 6-phosphate (R05339, EC 5.3.1.27). Catalysed by 6-phospho-3-hexuloisomerase: Mfer_1158, Mfer_1194.
2) D-arabino-Hex-3-ulose 6-phosphate <=> D-Ribulose 5-phosphate. D-Ribulose 5-phosphate + Formaldehyde <=> D-arabino-Hex-3-ulose 6-phosphate (R05338, EC 4.1.2.43). Catalysed by 3-hexulose-6-phosphate synthase: Mfer_0465; bifunctional enzyme Fae/Hps: Mfer_0572.
3) D-Ribulose 5-phosphate <=> D-Ribose 5-phosphate. D-Ribose 5-phosphate <=> D-Ribulose 5-phosphate (R01056, EC 5.3.1.6). Catalysed by ribose 5-phosphate isomerase A: Mfer_0005.

[Reaction sequence 8 (genes listed for only part of it)]
1) Acetyl-CoA <=> Pyruvate. 2 Reduced ferredoxin + Acetyl-CoA + CO2 + 2 H+ <=> 2 Oxidized ferredoxin + Pyruvate + CoA (R01196, EC 1.2.7.1, 1.2.7.11). Catalysed by pyruvate ferredoxin oxidoreductase alpha subunit: Mfer_0262; pyruvate ferredoxin oxidoreductase beta subunit: Mfer_0263; pyruvate ferredoxin oxidoreductase delta subunit: Mfer_0261; pyruvate ferredoxin oxidoreductase gamma subunit: Mfer_0260; 2-oxoglutarate/2-oxoacid ferredoxin oxidoreductase subunit alpha: Mfer_0035; 2-oxoglutarate/2-oxoacid ferredoxin oxidoreductase subunit beta: Mfer_0034.
2) Pyruvate <=> Oxaloacetate. ATP + Pyruvate + HCO3- <=> ADP + Orthophosphate + Oxaloacetate (R00344, EC 6.4.1.1). Catalysed by pyruvate carboxylase subunit A: Mfer_0116; pyruvate carboxylase subunit B: Mfer_0386.
3) Oxaloacetate <=> (S)-Malate. Reaction R00342. No gene is listed for this step.
4) (S)-Malate <=> Fumarate. (S)-Malate <=> Fumarate + H2O (R01082, EC 4.2.1.2). Catalysed by fumarate hydratase subunit alpha: Mfer_0266, Mfer_0671; fumarate hydratase subunit beta: Mfer_0123, Mfer_0702.
5) Fumarate <=> Succinate. Fumarate + Coenzyme M + Coenzyme B <=> Succinate + Coenzyme M 7-mercaptoheptanoylthreonine-phosphate heterodisulfide (R10660, EC 1.3.4.1). Catalysed by fumarate reductase (CoM/CoB) subunit A: Mfer_0085; fumarate reductase (CoM/CoB) subunit B: Mfer_0228.
6) Succinate <=> Succinyl-CoA. ATP + Succinate + CoA <=> ADP + Orthophosphate + Succinyl-CoA (R00405, EC 6.2.1.5). Catalysed by succinyl-CoA synthetase alpha subunit: Mfer_0011; succinyl-CoA synthetase beta subunit: Mfer_0032.
7) Succinyl-CoA <=> 2-Oxoglutarate. 2 Reduced ferredoxin + Succinyl-CoA + CO2 + 2 H+ <=> 2 Oxidized ferredoxin + 2-Oxoglutarate + CoA (R01197, EC 1.2.7.11, 1.2.7.3). Catalysed by 2-oxoglutarate/2-oxoacid ferredoxin oxidoreductase subunit alpha: Mfer_0035; 2-oxoglutarate/2-oxoacid ferredoxin oxidoreductase subunit beta: Mfer_0034; 2-oxoglutarate ferredoxin oxidoreductase subunit delta: Mfer_0036; 2-oxoglutarate ferredoxin oxidoreductase subunit gamma: Mfer_0033.

[Reaction sequence 9 (genes listed for only part of it)]
1) Sirohydrochlorin <=> Nickel-sirohydrochlorin. Sirohydrochlorin + Nickel(2+) <=> Nickel-sirohydrochlorin + 2 H+ (R11626, EC 4.99.1.11). Catalysed by sirohydrochlorin cobalto/nickelchelatase: Mfer_0962.
2) Nickel-sirohydrochlorin <=> Nickel-sirohydrochlorin a,c-diamide. Reaction R11627. No gene is listed for this step.
3) Nickel-sirohydrochlorin a,c-diamide <=> 15,17(3)-Seco-F430-17(3)-acid. ATP + Nickel-sirohydrochlorin a,c-diamide + 3 Reduced acceptor + H2O <=> ADP + Orthophosphate + 15,17(3)-Seco-F430-17(3)-acid + 3 Acceptor (R11628, EC 6.3.3.7). Catalysed by Ni-sirohydrochlorin a,c-diamide reductive cyclase subunit CfbC: Mfer_0380; Ni-sirohydrochlorin a,c-diamide reductive cyclase subunit CfbD: Mfer_0362.
4) 15,17(3)-Seco-F430-17(3)-acid <=> Coenzyme F430. 15,17(3)-Seco-F430-17(3)-acid + ATP <=> Coenzyme F430 + ADP + Orthophosphate (R11629, EC 6.4.1.9). Catalysed by coenzyme F430 synthetase: Mfer_1205.

[Further reactions]
  Acetoacetyl-CoA <=> Acetyl-CoA. 2 Acetyl-CoA <=> CoA + Acetoacetyl-CoA (R00238, EC 2.3.1.9). Catalysed by acetyl-CoA C-acetyltransferase: Mfer_0082.
  Pyruvate <=> Phosphoenolpyruvate. ATP + Pyruvate + H2O <=> AMP + Phosphoenolpyruvate + Orthophosphate (R00199, EC 2.7.9.2). Catalysed by pyruvate, water dikinase: Mfer_0125, Mfer_1107.
  Phosphoenolpyruvate <=> Oxaloacetate. Orthophosphate + Oxaloacetate <=> H2O + Phosphoenolpyruvate + CO2 (R00345, EC 4.1.1.31). Catalysed by phosphoenolpyruvate carboxylase: Mfer_0309.
  3-Phospho-D-glycerate <=> 3-Phospho-D-glyceroyl phosphate. ATP + 3-Phospho-D-glycerate <=> ADP + 3-Phospho-D-glyceroyl phosphate (R01512, EC 2.7.2.3). Catalysed by phosphoglycerate kinase: Mfer_0156.
  3-Phospho-D-glyceroyl phosphate <=> D-Glyceraldehyde 3-phosphate. D-Glyceraldehyde 3-phosphate + Orthophosphate + NAD+ <=> 3-Phospho-D-glyceroyl phosphate + NADH + H+ (R01061, EC 1.2.1.59). Catalysed by glyceraldehyde-3-phosphate dehydrogenase (NAD(P)+) (phosphorylating): Mfer_0276.
  3-Phospho-D-glyceroyl phosphate <=> D-Glyceraldehyde 3-phosphate. D-Glyceraldehyde 3-phosphate + Orthophosphate + NADP+ <=> 3-Phospho-D-glyceroyl phosphate + NADPH + H+ (R01063, EC 1.2.1.59). Catalysed by glyceraldehyde-3-phosphate dehydrogenase (NAD(P)+) (phosphorylating): Mfer_0276.
  D-Glyceraldehyde 3-phosphate <=> Glycerone phosphate (R01015, EC 5.3.1.1). Catalysed by triosephosphate isomerase (TIM): Mfer_0157.
  D-Glyceraldehyde 3-phosphate + Glycerone phosphate <=> D-Fructose 1,6-bisphosphate. D-Fructose 1,6-bisphosphate <=> Glycerone phosphate + D-Glyceraldehyde 3-phosphate (R01068, EC 4.1.2.13). Catalysed by fructose 1,6-bisphosphate aldolase/phosphatase: fructose-bisphosphate aldolase (Mfer_0749); fructose-bisphosphate aldolase / 2-amino-3,7-dideoxy-D-threo-hept-6-ulosonate synthase: Mfer_0600.
  D-Fructose 1,6-bisphosphate <=> D-Fructose 6-phosphate. D-Fructose 1,6-bisphosphate + H2O <=> D-Fructose 6-phosphate + Orthophosphate (R00762, EC 3.1.3.11). Catalysed by fructose 1,6-bisphosphate aldolase/phosphatase: fructose-bisphosphate aldolase.
  Glycine <=> L-Serine. 5,10-Methylenetetrahydrofolate + Glycine + H2O <=> Tetrahydrofolate + L-Serine (R00945, EC 2.1.2.1). Catalysed by glycine hydroxymethyltransferase: Mfer_0802.
  2-Phospho-D-glycerate <=> Phosphoenolpyruvate. 2-Phospho-D-glycerate <=> Phosphoenolpyruvate + H2O (R00658, EC 4.2.1.11). Catalysed by enolase 1/2/3: Mfer_0892.
  Phenylacetic acid <=> Phenylacetyl-CoA. ATP + Phenylacetic acid + CoA <=> AMP + Diphosphate + Phenylacetyl-CoA (R02539, EC 6.2.1.30). Catalysed by phenylacetate-CoA ligase: Mfer_0134.
  Acetyl-CoA + Tetrahydrofolate <=> CO + 5-Methyltetrahydrofolate. Tetrahydrofolate + Acetyl-CoA <=> 5-Methyltetrahydrofolate + CoA + CO (R10243, EC 2.1.1.258, 2.3.1.169). Catalysed by acetyl-CoA decarbonylase/synthase, CODH/ACS complex subunit delta: Mfer_0523; acetyl-CoA decarbonylase/synthase, CODH/ACS complex subunit gamma: Mfer_0522.
  L-Aspartate <=> 4-Phospho-L-aspartate. ATP + L-Aspartate <=> ADP + 4-Phospho-L-aspartate (R00480, EC 2.7.2.4). Catalysed by aspartate kinase: Mfer_0677.
  4-Phospho-L-aspartate <=> L-Aspartate 4-semialdehyde. L-Aspartate 4-semialdehyde + Orthophosphate + NADP+ <=> 4-Phospho-L-aspartate + NADPH + H+ (R02291, EC 1.2.1.11). Catalysed by aspartate-semialdehyde dehydrogenase: Mfer_0674.
  Acetate <=> Acetyl-CoA. ATP + Acetate + CoA <=> ADP + Acetyl-CoA + Orthophosphate (R00229, EC 6.2.1.13). Catalysed by acetate---CoA ligase (ADP-forming): Mfer_1000.
  Phosphoenolpyruvate <=> Enolpyruvoyl-2-diphospho-5'-guanosine. Phosphoenolpyruvate + GTP <=> Enolpyruvoyl-2-diphospho-5'-guanosine + Diphosphate (R12646, EC 2.7.7.105). Catalysed by 2-phospho-L-lactate/phosphoenolpyruvate guanylyltransferase: Mfer_1039.
  Enolpyruvoyl-2-diphospho-5'-guanosine + 7,8-Didemethyl-8-hydroxy-5-deazariboflavin <=> Dehydro coenzyme F420-0. Enolpyruvoyl-2-diphospho-5'-guanosine + 7,8-Didemethyl-8-hydroxy-5-deazariboflavin <=> GMP + Dehydro coenzyme F420-0 (R12648, EC 2.7.8.28). Catalysed by LPPG:FO 2-phospho-L-lactate transferase: Mfer_0319.
  Pyruvate <=> Acetyl-CoA. Pyruvate + CoA + NAD+ <=> Acetyl-CoA + CO2 + NADH + H+ (R00209, EC 1.2.1.104). Catalysed by dihydrolipoyl dehydrogenase: Mfer_1051.
  2-Oxoglutarate <=> Succinyl-CoA. 2-Oxoglutarate + CoA + NAD+ <=> Succinyl-CoA + CO2 + NADH + H+ (R08549, EC 1.2.1.105). Catalysed by dihydrolipoyl dehydrogenase: Mfer_1051.
  L-Glutamate <=> L-Glutamyl-tRNA(Glu). tRNA(Glu) + L-Glutamate + ATP <=> L-Glutamyl-tRNA(Glu) + Diphosphate + AMP (R05578, EC 6.1.1.17). Catalysed by glutamyl-tRNA synthetase: Mfer_0900.
  L-Glutamyl-tRNA(Glu) <=> (S)-4-Amino-5-oxopentanoate. L-Glutamyl-tRNA(Glu) + NADPH + H+ <=> (S)-4-Amino-5-oxopentanoate + tRNA(Glu) + NADP+ (R04109, EC 1.2.1.70). Catalysed by glutamyl-tRNA reductase: Mfer_0313.
  (S)-4-Amino-5-oxopentanoate <=> 5-Aminolevulinate. 5-Aminolevulinate <=> (S)-4-Amino-5-oxopentanoate (R02272, EC 5.4.3.8). Catalysed by glutamate-1-semialdehyde 2,1-aminomutase: Mfer_0593.
  5-Aminolevulinate <=> Porphobilinogen. 2 5-Aminolevulinate <=> Porphobilinogen + 2 H2O (R00036, EC 4.2.1.24). Catalysed by porphobilinogen synthase: Mfer_1256.
  Porphobilinogen <=> Hydroxymethylbilane. 4 Porphobilinogen + H2O <=> Hydroxymethylbilane + 4 Ammonia (R00084, EC 2.5.1.61). Catalysed by hydroxymethylbilane synthase: Mfer_1206.
  Hydroxymethylbilane <=> Uroporphyrinogen III. Hydroxymethylbilane <=> Uroporphyrinogen III + H2O (R03165, EC 4.2.1.75). Catalysed by uroporphyrinogen-III synthase: Mfer_1298.
  Uroporphyrinogen III <=> Precorrin 2. 2 S-Adenosyl-L-methionine + Uroporphyrinogen III <=> 2 S-Adenosyl-L-homocysteine + Precorrin 2 (R03194, EC 2.1.1.107). Catalysed by uroporphyrin-III C-methyltransferase: Mfer_1299.
  3-Phospho-D-glycerate <=> 3-Phosphonooxypyruvate. 3-Phospho-D-glycerate + NAD+ <=> 3-Phosphonooxypyruvate + NADH + H+ (R01513, EC 1.1.1.95). Catalysed by D-3-phosphoglycerate dehydrogenase / 2-oxoglutarate reductase: Mfer_0845.
  D-Ribose 5-phosphate <=> 5-Phospho-alpha-D-ribose 1-diphosphate. ATP + D-Ribose 5-phosphate <=> AMP + 5-Phospho-alpha-D-ribose 1-diphosphate (R01049, EC 2.7.6.1). Catalysed by ribose-phosphate pyrophosphokinase: Mfer_0411.
  L-Serine <=> 5,10-Methylenetetrahydromethanopterin. L-Serine + 5,6,7,8-Tetrahydromethanopterin <=> 5,10-Methylenetetrahydromethanopterin + Glycine + H2O (R09099, EC 2.1.2.1). Catalysed by glycine hydroxymethyltransferase: Mfer_0802.
  2-Phospho-D-glycerate <=> 3-Phospho-D-glycerate (R01518, EC 5.4.2.12). Catalysed by 2,3-bisphosphoglycerate-independent phosphoglycerate mutase: Mfer_0131, Mfer_0422.
  4-Hydroxybenzoate <=> Phenol. 4-Hydroxybenzoate <=> Phenol + CO2 (R01238, EC 4.1.1.61). Catalysed by flavin prenyltransferase: Mfer_1288.
  Formate <=> CO2. Formate + Coenzyme F420 <=> CO2 + Reduced coenzyme F420 (R10797, EC 1.17.98.3). Catalysed by formate dehydrogenase (coenzyme F420) beta subunit: Mfer_0695, Mfer_0725; formate dehydrogenase (coenzyme F420) alpha subunit: Mfer_0694, Mfer_0726.
  Formylmethanofuran <=> Formate. Formylmethanofuran + H2O <=> Formate + Methanofuran (R08060, EC 1.2.7.12). Catalysed by formylmethanofuran dehydrogenase subunit A: Mfer_0979; formylmethanofuran dehydrogenase subunit B: Mfer_0981, Mfer_1165; formylmethanofuran dehydrogenase subunit C: Mfer_0980, Mfer_1164; formylmethanofuran dehydrogenase subunit D: Mfer_0978; 4Fe-4S ferredoxin: Mfer_0975; 4Fe-4S ferredoxin: Mfer_0976; 4Fe-4S ferredoxin: Mfer_0977; formylmethanofuran dehydrogenase subunit E: Mfer_1163.
  Links Coenzyme M + 5-Methyl-H4SPT and 2-(Methylthio)ethanesulfonate + Tetrahydrosarcinapterin. 5-Methyl-H4SPT + Coenzyme M + 2 Sodium cation(side 1) <=> Tetrahydrosarcinapterin + 2-(Methylthio)ethanesulfonate + 2 Sodium cation(side 2) (R12291, EC 7.2.1.4). Catalysed by tetrahydromethanopterin S-methyltransferase subunit A: Mfer_0072, Mfer_0779; tetrahydromethanopterin S-methyltransferase subunit B: Mfer_0780; tetrahydromethanopterin S-methyltransferase subunit C: Mfer_0781; tetrahydromethanopterin S-methyltransferase subunit D: Mfer_0782; tetrahydromethanopterin S-methyltransferase subunit E: Mfer_0783; tetrahydromethanopterin S-methyltransferase subunit F: Mfer_0778; tetrahydromethanopterin S-methyltransferase subunit G: Mfer_0777; tetrahydromethanopterin S-methyltransferase subunit H: Mfer_0776.
  Formaldehyde <=> 5,10-Methylenetetrahydromethanopterin. 5,6,7,8-Tetrahydromethanopterin + Formaldehyde <=> 5,10-Methylenetetrahydromethanopterin + H2O (R08058, EC 4.2.1.147). Catalysed by bifunctional enzyme Fae/Hps: Mfer_0572.
  Methylamine <=> N-Methyl-L-glutamate. Methylamine + L-Glutamate <=> Ammonia + N-Methyl-L-glutamate (R01586, EC 2.1.1.21). Catalysed by methylamine---glutamate N-methyltransferase subunit A: Mfer_1103; methylamine---glutamate N-methyltransferase subunit B: Mfer_1104; methylamine---glutamate N-methyltransferase subunit C: Mfer_1106.
  Coenzyme F420 <=> Reduced coenzyme F420. Coenzyme F420 + Hydrogen <=> Reduced coenzyme F420 (R03025, EC 1.12.98.1). Catalysed by coenzyme F420 hydrogenase subunit alpha: Mfer_1032; coenzyme F420 hydrogenase subunit beta: Mfer_1035, Mfer_1105; coenzyme F420 hydrogenase subunit delta: Mfer_1033; coenzyme F420 hydrogenase subunit gamma: Mfer_1034.
  L-Aspartate 4-semialdehyde <=> (2S,4S)-4-Hydroxy-2,3,4,5-tetrahydrodipicolinate. L-Aspartate 4-semialdehyde + Pyruvate <=> (2S,4S)-4-Hydroxy-2,3,4,5-tetrahydrodipicolinate + H2O (R10147, EC 4.3.3.7). Catalysed by 4-hydroxy-tetrahydrodipicolinate synthase: Mfer_0676.
  Ammonia <=> L-Glutamine. ATP + L-Glutamate + Ammonia <=> ADP + Orthophosphate + L-Glutamine (R00253, EC 6.3.1.2). Catalysed by glutamine synthetase: Mfer_1113.
  D-Glucose 1-phosphate <=> UDP-glucose. UTP + D-Glucose 1-phosphate <=> Diphosphate + UDP-glucose (R00289, EC 2.7.7.9). Catalysed by UTP--glucose-1-phosphate uridylyltransferase: Mfer_1275.
  UDP-glucose <=> UDP-glucuronate. UDP-glucose + H2O + 2 NAD+ <=> UDP-glucuronate + 2 NADH + 2 H+ (R00286, EC 1.1.1.22). Catalysed by UDPglucose 6-dehydrogenase: Mfer_0807.
  O-Phospho-L-serine <=> L-Serine. O-Phospho-L-serine + H2O <=> L-Serine + Orthophosphate (R00582, EC 3.1.3.3). Catalysed by phosphoserine phosphatase: Mfer_0179.
  D-Fructose 1-phosphate <=> Glycerone phosphate. D-Fructose 1-phosphate <=> Glycerone phosphate + D-Glyceraldehyde (R02568, EC 4.1.2.13). Catalysed by fructose 1,6-bisphosphate aldolase/phosphatase: fructose-bisphosphate aldolase; fructose-bisphosphate aldolase / 2-amino-3,7-dideoxy-D-threo-hept-6-ulosonate synthase: Mfer_0600.
  D-Glucose 1-phosphate <=> alpha-D-Glucose 6-phosphate (R00959, EC 5.4.2.2). Catalysed by phosphomannomutase / phosphoglucomutase: phosphomannomutase (Mfer_0547).
  Benzoyl phosphate <=> Benzoate. Benzoyl phosphate + H2O <=> Benzoate + Orthophosphate (R01421, EC 3.6.1.7). Catalysed by acylphosphatase: Mfer_0539.
  O-Phospho-L-homoserine <=> L-Threonine. O-Phospho-L-homoserine + H2O <=> L-Threonine + Orthophosphate (R01466, EC 4.2.3.1). Catalysed by threonine synthase: Mfer_1198.
  L-Homoserine <=> L-Aspartate 4-semialdehyde. L-Homoserine + NAD+ <=> L-Aspartate 4-semialdehyde + NADH + H+ (R01773, EC 1.1.1.3). Catalysed by homoserine dehydrogenase: Mfer_0421.
  L-Homoserine <=> L-Aspartate 4-semialdehyde. L-Homoserine + NADP+ <=> L-Aspartate 4-semialdehyde + NADPH + H+ (R01775, EC 1.1.1.3). Catalysed by homoserine dehydrogenase: Mfer_0421.
  (S)-Lactaldehyde <=> (S)-Lactate. (S)-Lactaldehyde + NAD+ + H2O <=> (S)-Lactate + NADH + H+ (R01446, EC 1.2.1.22). Catalysed by lactaldehyde dehydrogenase: Mfer_0693.
  LL-2,6-Diaminoheptanedioate <=> meso-2,6-Diaminoheptanedioate (R02735, EC 5.1.1.7). Catalysed by diaminopimelate epimerase: Mfer_1004.
  meso-2,6-Diaminoheptanedioate <=> L-Lysine. meso-2,6-Diaminoheptanedioate <=> L-Lysine + CO2 (R00451, EC 4.1.1.20). Catalysed by diaminopimelate decarboxylase: Mfer_1003.
  L-Fuculose 1-phosphate <=> (S)-Lactaldehyde + Glycerone phosphate. L-Fuculose 1-phosphate <=> Glycerone phosphate + (S)-Lactaldehyde (R02262, EC 4.1.2.17). Catalysed by L-fuculose-phosphate aldolase: Mfer_0935.
  2,3,4,5-Tetrahydrodipicolinate <=> (2S,4S)-4-Hydroxy-2,3,4,5-tetrahydrodipicolinate. 2,3,4,5-Tetrahydrodipicolinate + NAD+ + H2O <=> (2S,4S)-4-Hydroxy-2,3,4,5-tetrahydrodipicolinate + NADH + H+ (R04198, EC 1.17.1.8). Catalysed by 4-hydroxy-tetrahydrodipicolinate reductase: Mfer_0675.
  2,3,4,5-Tetrahydrodipicolinate <=> (2S,4S)-4-Hydroxy-2,3,4,5-tetrahydrodipicolinate. 2,3,4,5-Tetrahydrodipicolinate + NADP+ + H2O <=> (2S,4S)-4-Hydroxy-2,3,4,5-tetrahydrodipicolinate + NADPH + H+ (R04199, EC 1.17.1.8). Catalysed by 4-hydroxy-tetrahydrodipicolinate reductase: Mfer_0675.
  N-Succinyl-LL-2,6-diaminoheptanedioate <=> N-Succinyl-2-L-amino-6-oxoheptanedioate. N-Succinyl-LL-2,6-diaminoheptanedioate + 2-Oxoglutarate <=> N-Succinyl-2-L-amino-6-oxoheptanedioate + L-Glutamate (R04475, EC 2.6.1.17). Catalysed by acetylornithine/N-succinyldiaminopimelate aminotransferase: Mfer_0532.
  2,4-Diamino-6-nitrotoluene <=> 2,4-Diamino-6-hydroxylaminotoluene (R08034, EC 1.2.7.1). Catalysed by pyruvate ferredoxin oxidoreductase alpha subunit: Mfer_0262; pyruvate ferredoxin oxidoreductase beta subunit: Mfer_0263; pyruvate ferredoxin oxidoreductase delta subunit: Mfer_0261; pyruvate ferredoxin oxidoreductase gamma subunit: Mfer_0260; anaerobic carbon-monoxide dehydrogenase iron sulfur subunit: Mfer_0264, Mfer_0265.

[Other genes on the map]
  Mfer_0316: methyl coenzyme M reductase system, component A2 [K00400]
  Mfer_1292: ABC transporter related protein [K00400]
  Mfer_0786: methyl-coenzyme M reductase I operon protein C [K03421]
  Mfer_0732: methyl-coenzyme M reductase operon protein D [K03422]
  Mfer_0787: methyl-coenzyme M reductase operon protein D [K03422]

The pathway described above: Microbial metabolism in diverse environments - Methanothermus fervidus
KEGG pathway mfv01120
Class: Pathway map

[Modules complete in this genome]
  Coenzyme M biosynthesis (M00358)
  Methanogenesis, acetate => methane (M00357)
  F420 biosynthesis, archaea (M00378)
  Acetyl-CoA pathway, CO2 => acetyl-CoA (M00422)
  2-Oxocarboxylic acid chain extension, 2-oxoglutarate => 2-oxoadipate => 2-oxopimelate => 2-oxosuberate (M00608)
  Methanogenesis, CO2 => methane (M00567)
  Pentose phosphate pathway, archaea, fructose-6P => ribose-5P (M00580)

[Related pathways]
  Glycolysis / Gluconeogenesis; Citrate cycle (TCA cycle); Pentose phosphate pathway; Fructose and mannose metabolism; Purine metabolism; Glycine, serine and threonine metabolism; Lysine biosynthesis; Lysine degradation; Tyrosine metabolism; Phenylalanine metabolism; Inositol phosphate metabolism; Pyruvate metabolism; Aminobenzoate degradation; Glyoxylate and dicarboxylate metabolism; Nitrotoluene degradation; Methane metabolism; Carbon fixation by Calvin cycle; Other carbon fixation pathways; Vitamin B6 metabolism; Nicotinate and nicotinamide metabolism
